Methane metabolism in Niabella soli DSM 19437
Subsystem of KBase model GCF_000243115.2, a genome-scale metabolic model of Niabella soli DSM 19437. It holds 3 reactions and 4 genes.
The model file names no subsystems; reactions are grouped by the subsystem or pathway that their identifiers have in BiGG, VMH, KEGG or MetaCyc, so a group may be only a fragment of its pathway.

- ATP + D-fructose-6-phosphate ⇌ ADP + H+ + D-fructose-1,6-bisphosphate in the cytosol. ATP:D-fructose-6-phosphate 1-phosphotransferase (EC 2.7.1.11), encoded by NIASO_RS04895.
- D-fructose-1,6-bisphosphate ⇌ Glycerone-phosphate + Glyceraldehyde3-phosphate in the cytosol. D-fructose-1,6-bisphosphate D-glyceraldehyde-3-phosphate-lyase (glycerone-phosphate-forming) (EC 4.1.2.13), encoded by NIASO_RS02875 or NIASO_RS00450.
- Phosphoenolpyruvate + Sulfite → (2R)-Phosphosulfolactate in the cytosol. (2R)-O-phospho-3-sulfolactate sulfo-lyase (EC 4.4.1.19), encoded by NIASO_RS10400.

Genes: NIASO_RS04895, NIASO_RS02875, NIASO_RS00450, NIASO_RS10400